tetrahydrofolate biosynthesis II in an organism or community that the file does not name
Subsystem of GCA_040096145.1 (dienerlab/2026_strain_course), a genome-scale metabolic model of an organism or community that the file does not name. It holds 4 reactions and 2 genes.

reaction | equation | compartment | EC | gene rule | PMID
10-Formyltetrahydrofolate:L-glutamate ligase (ADP-forming) | ATP + L-Glutamate + 10-Formyltetrahydrofolate → Phosphate + H+ + ADP + 10-Formyl-THF-L-glutamate | cytosol | 6.3.2.12 | JBBMFH010000001_1_359 | -
2-amino-4-hydroxy-6-hydroxymethyl-7,8-dihydropteridine:4-aminobenzoate 2-amino-4-hydroxydihydropteridine-6-methenyltransferase | ABEE + 6-hydroxymethyl dihydropterin → H2O + Dihydropteroate | cytosol | 2.5.1.15 | JBBMFH010000007_1_65 | -
7,8-dihydropteroate:L-glutamate ligase (ADP-forming) | ATP + L-Glutamate + Dihydropteroate → Phosphate + H+ + ADP + Dihydrofolate | cytosol | 6.3.2.12 | JBBMFH010000001_1_359 | -
2-amino-4-hydroxy-6-hydroxymethyl-7,8-dihydropteridine-diphosphate:4-aminobenzoate 2-amino-4-hydroxydihydropteridine-6-methenyltransferase | ABEE + 2-Amino-4-hydroxy-6-hydroxymethyl-7-8-dihydropteridinediphosphate → PPi + H+ + Dihydropteroate | cytosol | 2.5.1.15 | JBBMFH010000007_1_65 | -

Genes: JBBMFH010000001_1_359, JBBMFH010000007_1_65